AGORA2 Enterococcus faecium 109 A1: Pyrimidine catabolism
Organism: Enterococcus faecium 109 A1
7 reactions and 6 genes.

- dCMP + H2O + H+ <=> dUMP + Ammonium in the cytosol. DCMP Deaminase (EC 3.5.4.12), encoded by SCW_RS08710. Rhea 22927; KEGG R01663; MetaNetX MNXR97185.
- Deoxycytidine + H2O + H+ => Deoxyuridine + Ammonium in the cytosol. Deoxycytidine Deaminase (EC 3.5.4.5), encoded by SCW_RS03470. Rhea 13436; KEGG R02485; MetaNetX MNXR97207.
- (S)-dihydroorotate + NAD+ => H+ + NADH + Orotate in the cytosol. NAD dependent dihydoorotic acid dehydrogenase, encoded by 1157416.3.1214_10.peg or 1157416.3.1215_11.peg.
- dUTP + H2O => dUMP + H+ + Diphosphate in the cytosol. DUTP Diphosphatase (EC 3.6.1.-, 3.6.1.23, 3.6.1.9), encoded by SCW_RS07285. Rhea 10251; KEGG R02100; MetaNetX MNXR97822.
- Cytidine + H2O + H+ => Ammonium + Uridine in the cytosol. Cytidine Deaminase (EC 3.5.4.5), encoded by SCW_RS03470. Rhea 16072; KEGG R01878; MetaNetX MNXR97039.
- phosphate + Uridine <=> alpha-D-Ribose 1-phosphate + uracil in the cytosol. Pyrimidine-Nucleoside Phosphorylase (Uracil) (EC 2.4.2.2, 2.4.2.3), encoded by SCW_RS03460. Rhea 24391; KEGG R01876; MetaNetX MNXR103377.
- cytosine + alpha-D-Ribose 1-phosphate <=> Cytidine + phosphate in the cytosol. pyrimidine nucleoside phosphorylase cytosine (EC 2.4.2.2), encoded by SCW_RS03460. MetaNetX MNXR4547.